One subsystem of AGORA2 Acinetobacter baumannii Naval 83, a genome-scale metabolic model of Acinetobacter baumannii Naval 83, version 2.01: 5 reactions and 10 genes.

reaction | equation | compartment | EC | gene rule | PMID
Aminobutyraldehyde Dehydrogenase | 4-Aminobutanal + H2O + NAD+ => 4-Aminobutanoate + 2 H+ + NADH | cytosol | 1.2.1.-, 1.2.1.19, 1.2.1.3 | (ACINNAV83_RS13005 or ACINNAV83_RS15850 or ACINNAV83_RS06410 or ACINNAV83_RS19290 or ACINNAV83_RS22055 or ACINNAV83_RS23415 or ACINNAV83_RS23220) or ACINNAV83_RS06445 | -
4-Aminobutyraldehyde:nad[c]+ oxidoreductase | 4-Aminobutanal + H2O + NADP+ <=> 4-Aminobutanoate + 2 H+ + NADPH | cytosol | 1.2.1.3 | ACINNAV83_RS22055 or ACINNAV83_RS23415 or ACINNAV83_RS23220 or ACINNAV83_RS19290 or ACINNAV83_RS06410 or ACINNAV83_RS15850 or ACINNAV83_RS13005 | -
Aspartate 1-Decarboxylase | L-aspartate + H+ => beta-alanine + CO2 | cytosol | 4.1.1.11, 4.1.1.15 | 903909.3.2008.peg | -
B-alanine-pyruvate aminotransferase | beta-alanine + Pyruvate <=> L-alanine + 3-oxopropanoate | cytosol | 2.6.1.18 | ACINNAV83_RS06645 | -
Beta-Aminopropion Aldehyde:NAD+ Oxidoreductase | beta-Aminopropion aldehyde + H2O + NAD+ => beta-alanine + 2 H+ + NADH | cytosol | - | ACINNAV83_RS06410 or ACINNAV83_RS13005 or ACINNAV83_RS15850 or ACINNAV83_RS19290 or ACINNAV83_RS23415 or ACINNAV83_RS22055 or ACINNAV83_RS23220 | -

Subsystem: Beta-alanine metabolism